beta-Alanine metabolism in Listeria monocytogenes serotype 1/2a str. 95-0093
Subsystem of 1196177.3 (emmamglass/PATHGENN), a genome-scale metabolic model of Listeria monocytogenes serotype 1/2a str. 95-0093. It holds 5 reactions and 7 genes.
The model file names no subsystems; reactions are grouped by the subsystem or pathway that their identifiers have in BiGG, VMH, KEGG or MetaCyc, so a group may be only a fragment of its pathway.
The model names genes by KEGG entries, such as lmn:LM5578_0417. These are probably homologs, not this organism's own genes.

- 3-Oxopropanoate + NAD + CoA <=> NADH + CO2 + Acetyl-CoA in the cytosol. 3-Oxopropanoate:NAD+ oxidoreductase (decarboxylating, (EC 1.2.1.18, 1.2.1.27), encoded by lmn:LM5578_0417.
- NADP + CoA + 3-Oxopropanoate <=> NADPH + CO2 + Acetyl-CoA in the cytosol. 3-Oxopropanoate:NADP+ oxidoreductase (decarboxylating, (EC 1.2.1.18), encoded by lmn:LM5578_0417.
- 3-Hydroxypropanoyl-CoA <=> Acrylyl-CoA + H2O in the cytosol. 3-Hydroxypropionyl-CoA hydro-lyase (EC 4.2.1.116, 4.2.1.17), encoded by dex:HWD60_13890.
- L-Aspartate + H+ => beta-Alanine + CO2 in the cytosol. L-Aspartate 1-Carboxy-Lyase (Beta-Alanine-Forming) (EC 4.1.1.11, 4.1.1.15), encoded by lmo:lmo1900 or lmn:LM5578_2629 or lmn:LM5578_2562 or lmn:LM5578_0480.
- Pantoate + ATP + beta-Alanine => PPi + AMP + 2 H+ + PAN in the cytosol. Pantoate:Beta-Alanine Ligase (Amp-Forming) (EC 6.3.2.1), encoded by lmo:lmo1901.